Thiamine metabolism in Cedecea neteri
Subsystem of KBase model GCF_000757825.1, a genome-scale metabolic model of Cedecea neteri. It holds 7 reactions and 6 genes.
The model file names no subsystems; reactions are grouped by the subsystem or pathway that their identifiers have in BiGG, VMH, KEGG or MetaCyc, so a group may be only a fragment of its pathway.

- ATP + Toxopyrimidine ⇌ ADP + H+ + 4-Amino-5-phosphomethyl-2-methylpyrimidine in the cytosol. ATP:4-amino-5-hydroxymethyl-2-methylpyrimidine 5-phosphotransferase (EC 2.7.1.49), encoded by JT31_RS19860.
- ATP + H+ + 4-Amino-5-phosphomethyl-2-methylpyrimidine ⇌ ADP + 4-Amino-2-methyl-5-diphosphomethylpyrimidine in the cytosol. ATP:4-amino-2-methyl-5-phosphomethylpyrimidine phosphotransferase (EC 2.7.4.7), encoded by JT31_RS19860.
- 4-Methyl-5--2-phosphoethyl-thiazole + 4-Amino-2-methyl-5-diphosphomethylpyrimidine ⇌ PPi + Thiamine phosphate in the cytosol. 2-methyl-4-amino-5-hydroxymethylpyrimidine-diphosphate:4-methyl-5-(2-phosphoethyl)-thiazole 2-methyl-4-aminopyridine-5-methenyltransferase (EC 2.5.1.3), encoded by JT31_RS10995.
- ATP + H+ + Thiamine phosphate ⇌ ADP + TPP in the cytosol. ATP:thiamin-phosphate phosphotransferase (EC 2.7.4.16), encoded by JT31_RS07345.
- ATP + Thiamin ⇌ ADP + H+ + Thiamine phosphate in the cytosol. ATP:thiamine phosphotransferase (EC 2.7.1.89), encoded by JT31_RS04095.
- Pyruvate + H+ + Glyceraldehyde3-phosphate → CO2 + 1-deoxy-D-xylulose5-phosphate in the cytosol. 1-Deoxy-D-xylulose-5-phosphate pyruvate-lyase (carboxylating) (EC 2.2.1.7), encoded by JT31_RS07335.
- ATP + 4-Methyl-5--2-hydroxyethyl-thiazole ⇌ ADP + H+ + 4-Methyl-5--2-phosphoethyl-thiazole in the cytosol. ATP:4-methyl-5-(2-hydroxyethyl)-thiazole 2-phosphotransferase (EC 2.7.1.50), encoded by JT31_RS19855.